One subsystem of Path2Models BMID000000142801, a genome-scale metabolic model of Klebsiella pneumoniae KCTC 2242: 16 reactions and 15 genes.
The model assigns no subsystems; reactions are grouped by the KEGG pathway of their KEGG reaction, so a group may be only a fragment of its pathway. Arrows are two-way because the pipeline did not curate directions.

1. Acetyl-CoA:acetyl-CoA C-acetyltransferase, EC 2.3.1.16, 2.3.1.9
   CoA + acetoacetyl-CoA(4-) ⇌ 2 acetyl-CoA(4-)  (intracellular)
   Genes: KPN2242_11375 or KPN2242_13230 or KPN2242_16290 or KPN2242_19295
   KEGG R00238

2. 1-Deoxy-D-xylulose-5-phosphate pyruvate-lyase (carboxylating), EC 2.2.1.7
   H(+) + pyruvate + D-glyceraldehyde 3-phosphate ⇌ CO(2) + 1-deoxy-D-xylulose 5-phosphate(2-)  (intracellular)
   Genes: KPN2242_04265
   KEGG R05636

3. 1-Deoxy-D-xylulose-5-phosphate isomeroreductase, EC 1.1.1.267
   H(+) + NADPH + 1-deoxy-D-xylulose 5-phosphate(2-) ⇌ 2-C-methyl-D-erythritol 4-phosphate(2-) + NADP(+)  (intracellular)
   Genes: KPN2242_03380
   KEGG R05688

4. CTP: 2-C-Methyl-D-erythritol 4-phosphate cytidylyltransferase, EC 2.7.7.60
   H(+) + diphosphate(3-) + 4-CDP-2-C-methyl-D-erythritol(2-) ⇌ H(+) + 2-C-methyl-D-erythritol 4-phosphate(2-) + CTP(3-)  (intracellular)
   Genes: KPN2242_18560
   KEGG R05633

5. dimethyallyl diphosphate:NADP+ oxidoreductase, EC 1.17.1.2
   Dimethylallyl diphosphate + H2O + NADP(+) ⇌ H(+) + NADPH + 1-hydroxy-2-methyl-2-(E)-butenyl 4-diphosphate  (intracellular)
   Genes: KPN2242_02540
   KEGG R07219

6. (E)-4-hydroxy-3-methylbut-2-en-1-yl-diphosphate:oxidized ferredoxin oxidoreductase (hydrating), EC 1.17.7.1
   H(+) + 2-C-methyl-D-erythritol 2,4-cyclic diphosphate(2-) + 2 reduced ferredoxin ⇌ 2 oxidized ferredoxin + H2O + 1-hydroxy-2-methyl-2-(E)-butenyl 4-diphosphate  (intracellular)
   Genes: KPN2242_17285
   KEGG R08689

7. R08210, EC 1.17.1.2
   Dimethylallyl diphosphate + H2O + NAD(+) ⇌ H(+) + NADH(2-) + 1-hydroxy-2-methyl-2-(E)-butenyl 4-diphosphate  (intracellular)
   Genes: KPN2242_02540
   KEGG R08210

8. isopentenyl-diphosphate:NAD(P)+ oxidoreductase, EC 1.17.1.2
   H2O + NADP(+) + Isopentenyl diphosphate ⇌ H(+) + NADPH + 1-hydroxy-2-methyl-2-(E)-butenyl 4-diphosphate  (intracellular)
   Genes: KPN2242_02540
   KEGG R05884

9. isopentenyl-diphosphate:NAD+ oxidoreductase, EC 1.17.1.2
   H2O + NAD(+) + Isopentenyl diphosphate ⇌ H(+) + NADH(2-) + 1-hydroxy-2-methyl-2-(E)-butenyl 4-diphosphate  (intracellular)
   Genes: KPN2242_02540
   KEGG R08209

10. ATP:4-(Cytidine 5'-diphospho)-2-C-methyl-D-erythritol 2-phosphotransferase, EC 2.7.1.148
   H(+) + 4-CDP-2-C-methyl-D-erythritol 2-phosphate + ADP ⇌ 4-CDP-2-C-methyl-D-erythritol(2-) + ATP  (intracellular)
   Genes: KPN2242_14195
   KEGG R05634

11. 2-Phospho-4-(cytidine 5'-diphospho)-2-C-methyl-D-erythritol CMP-lyase (cyclizing), EC 4.6.1.12
   4-CDP-2-C-methyl-D-erythritol 2-phosphate ⇌ 2-C-methyl-D-erythritol 2,4-cyclic diphosphate(2-) + CMP  (intracellular)
   Genes: KPN2242_18555
   KEGG R05637

12. Isopentenyl-diphosphate delta3-delta2-isomerase, EC 5.3.3.2
   Dimethylallyl diphosphate ⇌ Isopentenyl diphosphate  (intracellular)
   Genes: KPN2242_19730
   KEGG R01123

13. GPPSYN-RXN, EC 2.5.1.1, 2.5.1.10, 2.5.1.29
   Dimethylallyl diphosphate + Isopentenyl diphosphate ⇌ Geranyl diphosphate + diphosphate(3-)  (intracellular)
   Genes: KPN2242_04270
   KEGG R01658

14. Geranyl-diphosphate:isopentenyl-diphosphate geranyltrans-transferase, EC 2.5.1.1, 2.5.1.10, 2.5.1.29
   Geranyl diphosphate + Isopentenyl diphosphate ⇌ diphosphate(3-) + Farnesyl diphosphate  (intracellular)
   Genes: KPN2242_04270
   KEGG R02003

15. (2E,6E)-farnesyl-diphosphate:isopentenyl-diphosphate cistransferase (adding 8 isopentenyl units), EC 2.5.1.31
   Farnesyl diphosphate + 8 Isopentenyl diphosphate ⇌ 8 diphosphate(3-) + Undecaprenyl diphosphate  (intracellular)
   Genes: KPN2242_03385
   KEGG R06447

16. (2E,6E)-farnesyl-diphosphate:isopentenyl-diphosphate farnesyltranstransferase (adding 5 isopentenyl units), EC 2.5.1.90
   Farnesyl diphosphate + 5 Isopentenyl diphosphate ⇌ 5 diphosphate(3-) + all-trans-Octaprenyl diphosphate  (intracellular)
   Genes: KPN2242_21060
   KEGG R09248

Subsystem: Terpenoid backbone biosynthesis